A KEGG organism pathway
Organism: Enterobacter cloacae ECNIH2 (Prokaryotes > Bacteria > Enterobacteria > Enterobacter)
Projected from a reference pathway through KEGG orthologs, so not all of it need apply to this organism.

Genes:
* ECNIH2_18475: RNA pyrophosphohydrolase [K08311; EC 3.6.1.-]
* rne (ECNIH2_09155): ribonuclease E [K08300; EC 3.1.26.12]
* ECNIH2_01430: ATP-dependent RNA helicase RhlB [K03732; EC 5.6.2.7]
* eno (ECNIH2_18255): enolase [K01689; EC 4.2.1.11]
* ECNIH2_20615: polynucleotide phosphorylase/polyadenylase [K00962; EC 2.7.7.8]
* ECNIH2_07660: ATP-dependent RNA helicase RhlE [K11927; EC 5.6.2.7]
* ECNIH2_03080: exoribonuclease R [K12573; EC 3.1.13.1]
* ECNIH2_20605: DEAD/DEAH box helicase [K05592; EC 5.6.2.7]
* ECNIH2_01600: ATP-dependent DNA helicase RecQ [K03654; EC 5.6.2.4]
* rho (ECNIH2_01440): transcription termination factor Rho [K03628]
* ECNIH2_23030: 6-phosphofructokinase [K00850; EC 2.7.1.11]
* dnaK (ECNIH2_04260): molecular chaperone DnaK [K04043]
* groEL (ECNIH2_02880): molecular chaperone GroEL [K04077; EC 5.6.1.7]
* hfq (ECNIH2_03045): RNA-binding protein Hfq [K03666]
* ECNIH2_16730: polyphosphate kinase [K00937; EC 2.7.4.1]
* ECNIH2_11855: polyphosphate kinase [K22468; EC 2.7.4.34]
* pcnB (ECNIH2_04855): poly(A) polymerase I [K00970; EC 2.7.7.19]

Name of this pathway: RNA degradation - Enterobacter cloacae ECNIH2
KEGG pathway ecle03018
Class: Genetic Information Processing > Folding, sorting and degradation
